SRR9222056.asm1 (Gibbons-Lab/2021_microbiome_course_data): Reactions with no subsystem
Organism: an organism or community that the file does not name
37 reactions and 24 genes.

reaction | equation | compartment | EC | gene rule | PMID
AALDH: Aryl alcohol dehydrogenase | Nicotinamide adenine dinucleotide - reduced + Phenylacetaldehyde ⇌ Nicotinamide adenine dinucleotide + Phenylethyl alcohol | cytosol | - | - | -
ADPDS: Acetyl diaminopimelate deacetylase | N6 Acetyl LL 2 6 diaminoheptanedioate + H2O + H+ → LL-2,6-Diaminoheptanedioate + Acetate | cytosol | - | k79_45_62 | -
METB2: Metb1 (rev) | O Acetyl L homoserine + L-Cysteine ⇌ Acetate + L-Cystathionine + H+ | cytosol | - | - | -
ADSELR: Phosphoadenylyl selenate reductase  thioredoxin | 3'-Phosphoadenylylselenate + Reduced thioredoxin → 2 H+ + Adenosine 3',5'-bisphosphate + Selenite + Oxidized thioredoxin | cytosol | - | k79_125_166 or k79_153_9 | -
AIRCra: Phosphoribosylaminoimidazole carboxylase | 5-amino-1-(5-phospho-D-ribosyl)imidazole + ATP + CO2 + H2O → 5-Carboxyamino-1-(5-phospho-D-ribosyl)imidazole + ADP + 2 H+ + Phosphate | cytosol | - | k79_110_10 | -
AIRCrb: Phosphoribosylaminoimidazole carboxymutase | 5-Carboxyamino-1-(5-phospho-D-ribosyl)imidazole → 5-amino-1-(5-phospho-D-ribosyl)imidazole-4-carboxylate | cytosol | - | k79_110_11 | -
CTPS1_2: CTP synthase (NH3) | ATP + Ammonia + UTP → ADP + CTP + H+ + Phosphate | cytosol | - | k79_50_39 | -
Growth: Biomass reaction | 0.000223 10-Formyltetrahydrofolate + 0.513689 L-Alanine + 0.000223 S-Adenosyl-L-methionine + 0.295792 L-Arginine + 0.241055 L-Asparagine + 0.241055 L-Aspartate + 54.1248 ATP + 0.005205 Calcium + 0.005205 Chloride + 0.000576 Coenzyme A + 0.0001 Co2+ + 0.133508 CTP + 0.000709 Copper + 0.09158 L-Cysteine + 0.026166 DATP + 0.027017 DCTP + 0.027017 DGTP + 0.026166 DTTP + 0.000223 Flavin adenine dinucleotide oxidized + 0.006715 Fe2+ + 0.007808 Iron (Fe3+) + 0.26316 L-Glutamine + 0.26316 L-Glutamate + 0.612638 Glycine + 0.215096 GTP + 48.6015 H2O + 0.094738 L-Histidine + 0.290529 L-Isoleucine + 0.195193 Potassium + 0.450531 L-Leucine + 0.343161 L-Lysine + 0.153686 L-Methionine + 0.008675 Magnesium + 0.000223 5,10-Methylenetetrahydrofolate + 0.000691 Manganese + 0.0001 Menaquinol 8 + 0.001831 Nicotinamide adenine dinucleotide + 0.000447 Nicotinamide adenine dinucleotide phosphate + 0.185265 L-Phenylalanine + 0.221055 L-Proline + 0.000223 Pyridoxal 5'-phosphate + 0.000223 Riboflavin C17H20N4O6 + 0.215792 L-Serine + 0.004338 Sulfate + 0.000223 5,6,7,8-Tetrahydrofolate + 0.000223 Thiamine diphosphate + 0.253687 L-Threonine + 0.056843 L-Tryptophan + 0.137896 L-Tyrosine + 0.1 Undecaprenyl-diphospho-N-acetylmuramoyl-(N-acetylglucosamine)-L-ala-D-glu-meso-2,6-diaminopimeloyl-D-ala-D-ala + 0.144104 UTP + 0.423162 L-Valine + 0.000341 Zinc → 53.95 ADP + 53.95 H+ + 53.9457 Phosphate + 0.773903 Diphosphate | cytosol | - | - | -
DHNAOT_1: 1 4 dihydroxy 2 naphthoate octaprenyltransferase | 1,4-Dihydroxy-2-naphthoate + Nicotinamide adenine dinucleotide + All-trans-Octaprenyl diphosphate → 2-Demethylmenaquinone 8 + CO2 + Nicotinamide adenine dinucleotide - reduced + Diphosphate | cytosol | - | - | -
FGFT | N2-Formyl-N1-(5-phospho-D-ribosyl)glycinamide + 2 H+ + 5,6,7,8-Tetrahydrofolate → N1-(5-Phospho-D-ribosyl)glycinamide + H2O + 5,10-Methenyltetrahydrofolate | cytosol | - | k79_110_5 | -
FRDx: Fumarate reductase NADH | Fumarate + H+ + Nicotinamide adenine dinucleotide - reduced → Nicotinamide adenine dinucleotide + Succinate | cytosol | - | k79_147_62 | -
GALM: Aldose 1 epimerase | D-Galactose ⇌ Alpha D galactose | cytosol | - | - | -
GALK2: Galactokinase | Alpha D galactose + ATP → ADP + Alpha-D-Galactose 1-phosphate + H+ | cytosol | - | k79_71_50 | -
GLNS_1: Glutamine synthetase | ATP + L-Glutamate + Ammonia → ADP + L-Glutamine + Phosphate | cytosol | - | k79_45_40 | -
GLUTRS_2: Glutamyl tRNA synthetase | ATP + L-Glutamate + TRNA (Glu) → AMP + L-Glutamyl-tRNA(Glu) + Diphosphate | cytosol | - | k79_125_10 | -
GRXR: Glutaredoxin reductase | Glutaredoxin (oxidized) + 2 Reduced glutathione → Glutaredoxin (reduced) + Oxidized glutathione | cytosol | 1.8.4.2 | - | -
H2CO3D2: Carboxylic acid dissociation | H+ + Bicarbonate ⇌ Carbonic acid | cytosol | - | none (spontaneous) | -
HMBS_1: Hydroxymethylbilane synthase | H2O + 4 Porphobilinogen → 4 H+ + Hydroxymethylbilane + 4 Ammonia | cytosol | - | k79_95_4 | -
MECDPDH3_syn: 2C-methyl-D-erythritol 2,4 cyclodiphosphate dehydratase (FRDX) | 2-C-methyl-D-erythritol 2,4-cyclodiphosphate + 2 Reduced ferredoxin + H+ → 2 Oxidized ferredoxin + 1-hydroxy-2-methyl-2-(E)-butenyl 4-diphosphate + H2O | cytosol | - | k79_95_90 | -
NADHPO: NADH peroxidase | Hydrogen peroxide + H+ + Nicotinamide adenine dinucleotide - reduced → 2 H2O + Nicotinamide adenine dinucleotide | cytosol | 1.11.1.1 | k79_109_1 or (k79_158_20 and k79_58_1) | -
NOR_syn_1: Ferredoxin-Nitrite Reductase | 6 Reduced ferredoxin + 7 H+ + Nitrite → 6 Oxidized ferredoxin + 2 H2O + Ammonia | cytosol | - | k79_147_68 | -
NOX: NADH oxidase | H+ + Nicotinamide adenine dinucleotide - reduced + O2 → Hydrogen peroxide + Nicotinamide adenine dinucleotide | cytosol | 1.6.3.1, 1.6.3.3 | k79_109_1 or k79_125_173 or (k79_71_43 and k79_71_44) | -
PREN: Prenyl transferase | Farnesyl diphosphate + 4 Isopentenyl diphosphate → All-trans-Heptaprenyl diphosphate + 4 Diphosphate | cytosol | - | k79_108_77 | -
PSTA: Phosphoserine aminotransferase | 3-Phosphohydroxypyruvate + L-Glutamate ⇌ 2-Oxoglutarate + O-Phospho-L-serine | cytosol | - | k79_110_2 | -
PSP_1: O-phospho-L-serine phosphohydrolase | H2O + O-Phospho-L-serine → Phosphate + L-Serine | cytosol | - | - | -
THRD_L_1: L-threonine deaminase | L-Threonine → 2-Oxobutanoate + H+ + Ammonia | cytosol | - | k79_125_15 | -
UREA_1: Urease | H2O + Urea → CO2 + 2 Ammonia | cytosol | - | - | -
aratyr1: Aromatic amino acid aminotransferase tyrosine | 4-Methyl-2-oxopentanoate + L-Tyrosine ⇌ 3-(4-Hydroxyphenyl)pyruvate + L-Leucine | cytosol | - | k79_86_50 | -
aratyr2: Aromatic amino acid aminotransferase tyrosine | (S)-3-Methyl-2-oxopentanoate + L-Tyrosine ⇌ 3-(4-Hydroxyphenyl)pyruvate + L-Isoleucine | cytosol | - | k79_86_50 | -
aratyr3: Aromatic amino acid aminotransferase tyrosine | Phenylpyruvate + L-Tyrosine ⇌ 3-(4-Hydroxyphenyl)pyruvate + L-Phenylalanine | cytosol | - | k79_86_50 | -
aratyr4: Aromatic amino acid aminotransferase tyrosine | Indolepyruvate + L-Tyrosine ⇌ 3-(4-Hydroxyphenyl)pyruvate + L-Tryptophan | cytosol | - | k79_86_50 | -
araphe3: Aromatic amino acid aminotransferase phenylalanine | Indolepyruvate + L-Phenylalanine ⇌ Phenylpyruvate + L-Tryptophan | cytosol | - | k79_86_50 | -
araphe1: Aromatic amino acid aminotransferase phenylalanine | 4-Methyl-2-oxopentanoate + L-Phenylalanine ⇌ L-Leucine + Phenylpyruvate | cytosol | - | k79_86_50 | -
aratry1: Aromatic amino acid aminotransferase tryptophan | 4-Methyl-2-oxopentanoate + L-Tryptophan ⇌ Indolepyruvate + L-Leucine | cytosol | - | k79_86_50 | -
aratry2: Aromatic amino acid aminotransferase tryptophan | (S)-3-Methyl-2-oxopentanoate + L-Tryptophan ⇌ L-Isoleucine + Indolepyruvate | cytosol | - | k79_86_50 | -
araphe2: Aromatic amino acid aminotransferase phenylalanine | (S)-3-Methyl-2-oxopentanoate + L-Phenylalanine ⇌ L-Isoleucine + Phenylpyruvate | cytosol | - | k79_86_50 | -
ANSN: Anthranilate synthase (NH3) | Chorismate + Ammonia → Anthranilate + H2O + Pyruvate | cytosol | - | - | -